KBase model GCF_000183135.1, a genome-scale metabolic model of Paludibacter propionicigenes WB4: subsystems with one or two reactions
The model file names no subsystems; reactions are grouped by the subsystem or pathway that their identifiers have in BiGG, VMH, KEGG or MetaCyc, so a group may be only a fragment of its pathway.

Biosynthesis of siderophore group nonribosomal peptides
1. Isochorismate pyruvate-hydrolase, EC 3.3.2.1
   H2O + Isochorismate -> Pyruvate + 2,3-Dihydroxy-2,3-dihydrobenzoate  (cytosol)
   Genes: PALPR_RS14630

Cysteine Metabolism
1. Sulfate adenyltransferase
   H2O + ATP + GTP + Sulfate <-> Phosphate + PPi + GDP + H+ + APS  (cytosol)
   Genes: PALPR_RS12710 and PALPR_RS12715
2. O3-acetyl-L-serine:thiosulfate 2-amino-2-carboxyethyltransferase (reducing, L-cysteine-forming), EC 2.5.1.47, 2.5.1.49
   H2S2O3 + O-Acetyl-L-serine + trdrd -> Acetate + H+ + Sulfite + L-Cysteine + trdox  (cytosol)
   Genes: PALPR_RS07930 and PALPR_RS08025 and PALPR_RS12920

Methane metabolism
1. ATP:D-fructose-6-phosphate 1-phosphotransferase, EC 2.7.1.11
   ATP + D-fructose-6-phosphate <-> ADP + H+ + D-fructose-1,6-bisphosphate  (cytosol)
   Genes: PALPR_RS13925
2. D-fructose-1,6-bisphosphate D-glyceraldehyde-3-phosphate-lyase (glycerone-phosphate-forming), EC 4.1.2.13
   D-fructose-1,6-bisphosphate <-> Glycerone-phosphate + Glyceraldehyde3-phosphate  (cytosol)
   Genes: PALPR_RS09635 and PALPR_RS09620

superpathway of (Kdo)2-lipid A biosynthesis
1. D-arabinose-5-phosphate aldose-ketose-isomerase, EC 5.3.1.13
   D-Arabinose5-phosphate <-> D-Ribulose5-phosphate  (cytosol)
   Genes: PALPR_RS08405

(aminomethyl)phosphonate degradation
1. diphosphate phosphohydrolase, EC 3.6.1.1
   H2O + PPi -> 2 Phosphate + H+  (cytosol)
   Genes: PALPR_RS03745

Taurine and hypotaurine metabolism
1. ATP:acetate phosphotransferase, EC 2.7.2.1, 2.7.2.15
   ATP + Acetate <-> ADP + Acetylphosphate  (cytosol)
   Genes: PALPR_RS10340 and PALPR_RS10345
2. acetyl-CoA:phosphate acetyltransferase, EC 2.3.1.8
   Phosphate + Acetyl-CoA <-> CoA + Acetylphosphate  (cytosol)
   Genes: PALPR_RS10355

Transport, Vacuolar
1. H2Ot5
   H2O [cytosol] -> H2O [extracellular space]
2. L-lysine transport out via proton antiport reversible
   L-Lysine [cytosol] + H+ [extracellular space] <-> L-Lysine [extracellular space] + H+ [cytosol]
   Genes: PALPR_RS06975

Purine and Pyrimidine Biosynthesis
1. dihydroorotic acid (menaquinone-8), EC 1.3.3.1
   S-Dihydroorotate + Menaquinone 8 -> Orotate + Menaquinol 8  (cytosol)
   Genes: PALPR_RS03630 and PALPR_RS03625

poly(ribitol phosphate) wall teichoic acid biosynthesis I (B. subtilis)
1. UDP-N-acetyl-D-mannosamine:N-acetyl-beta-D-glucosaminyldiphosphoundecaprenol beta-1,4-N-acetylmannosaminyltransferase, EC 2.4.1.187
   UDP-N-acetyl-D-mannosamine + Undecaprenyl diphospho N-acetyl-glucosamine <-> UDP + N-Acetyl-beta-D-mannosaminyl-1,4-N-acetyl-D- glucosaminyldiphosphoundecaprenol  (cytosol)
   Genes: PALPR_RS11660

Cyanoamino acid metabolism
1. (5-Glutamyl)-peptide:amino-acid 5-glutamyltransferase, EC 2.3.2.2
   L-Glutamate + L-3-Cyanoalanine <-> H2O + gamma-Glutamyl-beta-cyanoalanine  (cytosol)
   Genes: PALPR_RS07985

superpathway of phospholipid biosynthesis I (bacteria)
1. acyl-CoA:sn-glycerol-3-phosphate 1-O-acyltransferase, EC 2.3.1.15
   Glycerol-3-phosphate + strcoa -> CoA + 1-octadecanoyl-sn-glycerol 3-phosphate  (cytosol)
   Genes: PALPR_RS00155

Carbon fixation in photosynthetic organisms
1. Sedoheptulose 1,7-bisphosphate D-glyceraldehyde-3-phosphate-lyase, EC 4.1.2.-, 4.1.2.13
   Sedoheptulose 1,7-bisphosphate <-> Glycerone-phosphate + D-Erythrose4-phosphate  (cytosol)
   Genes: PALPR_RS09635 and PALPR_RS09620
2. D-Fructose 6-phosphate:D-glyceraldehyde-3-phosphate glycolaldehyde transferase, EC 2.2.1.1
   D-fructose-6-phosphate + Glyceraldehyde3-phosphate <-> D-Xylulose5-phosphate + D-Erythrose4-phosphate  (cytosol)
   Genes: PALPR_RS01085

Transport, periplasmatic
1. Uridine permease
   H+ [extracellular space] + Uridine [extracellular space] <-> H+ [cytosol] + Uridine [cytosol]
   Genes: PALPR_RS04065

superoxide radicals degradation
1. Superoxide:superoxide oxidoreductase, EC 1.15.1.1
   2 H+ + 2 O2- -> O2 + H2O2  (cytosol)
   Genes: PALPR_RS04945 or PALPR_RS00730

superpathway of chorismate metabolism
1. GTP 7,8-8,9-dihydrolase, EC 3.5.4.16
   H2O + GTP -> Formate + H+ + 7,8-Dihydroneopterin 3'-triphosphate  (cytosol)
   Genes: PALPR_RS11910
2. 1,4-dihydroxy-2-naphthoate octaprenyltransferase, EC 2.5.1.74
   1-4-Dihydroxy-2-naphthoate + Farnesylfarnesylgeraniol -> CO2 + PPi + 2-Demethylmenaquinol 8  (cytosol)

Lysine degradation
1. 6-Amino-2-oxohexanoate cyclation
   2-Oxo-6-aminocaproate -> H2O + H+ + delta1-Piperideine-2-carboxylate  (cytosol)
2. Butanoyl-CoA:(acceptor) 2,3-oxidoreductase, EC 1.3.1.44, 1.3.8.1
   NADH + H+ + Crotonyl-CoA -> NAD + Butyryl-CoA  (cytosol)
   Genes: PALPR_RS13575

Nitrogen metabolism
1. carbonate hydro-lyase (carbon-dioxide-forming), EC 4.2.1.1
   H+ + H2CO3 <-> H2O + CO2  (cytosol)
   Genes: PALPR_RS04965
2. reduced ferredoxin:dinitrogen oxidoreductase (ATP-hydrolysing), EC 1.18.6.1
   16 H2O + 16 ATP + N2 + 8 Reducedferredoxin <-> 16 ADP + 16 Phosphate + 2 NH3 + 6 H+ + 8 Oxidizedferredoxin + H2  (cytosol)
   Genes: PALPR_RS06810 or PALPR_RS06830 or PALPR_RS07140 or PALPR_RS07145 or PALPR_RS07125 or PALPR_RS06815 or PALPR_RS06805

Citric Acid Cycle
1. fumarate reductase, EC 1.3.99.1
   Fumarate + Menaquinol 8 <-> Succinate + Menaquinone 8  (cytosol)
   Genes: PALPR_RS14840 or (PALPR_RS14850 and PALPR_RS14840)
2. fumarate reductase, EC 1.3.99.1
   Fumarate + 2-Demethylmenaquinol 8 <-> Succinate + 2-Demethylmenaquinone 8  (cytosol)
   Genes: PALPR_RS14840 or (PALPR_RS14850 and PALPR_RS14840)

Oxidoreduction of electron transfer metabolites
1. NADH dehydrogenase (ubiquinone-8 & 3.5 protons), EC 1.6.5.3
   NADH [cytosol] + 4.5 H+ [cytosol] + Ubiquinone-8 [cytosol] <-> NAD [cytosol] + 3.5 H+ [extracellular space] + Ubiquinol-8 [cytosol]
   Genes: PALPR_RS01785 and PALPR_RS01780 and PALPR_RS01775 and PALPR_RS01800 and PALPR_RS01765 and PALPR_RS01790 and PALPR_RS01755 and PALPR_RS01770 and PALPR_RS01760 and PALPR_RS01795

rubber biosynthesis
1. Farnesyl diphosphate:Isopentenyl diphosphate farnesyl cistransferase, EC 2.5.1.-
   Isopentenyldiphosphate + Farnesyldiphosphate -> PPi + H+ + trans,trans,cis-Geranylgeranyl diphosphate  (cytosol)
   Genes: PALPR_RS10975 and PALPR_RS07225

Tryptophan metabolism
1. L-tryptophan indole-lyase (deaminating; pyruvate-forming), EC 4.1.99.1
   H2O + L-Tryptophan -> NH3 + Pyruvate + indol  (cytosol)
   Genes: PALPR_RS09140

heterolactic fermentation
1. rxn11040, EC 1.1.1.343, 1.1.1.44
   NAD + 6-Phospho-D-gluconate <-> NADH + CO2 + D-Ribulose5-phosphate  (cytosol)
   Genes: PALPR_RS02795

ATP biosynthesis
1. F(1)-ATPase, EC 3.6.3.14, 7.1.2.2
   ADP [cytosol] + Phosphate [cytosol] + 4 H+ [extracellular space] <-> H2O [cytosol] + ATP [cytosol] + 3 H+ [cytosol]
   Genes: PALPR_RS12210 and PALPR_RS12230 and PALPR_RS12205 and PALPR_RS12235 and PALPR_RS12240 and PALPR_RS12200

adenosylcobalamin biosynthesis II (aerobic)
1. S-adenosyl-L-methionine:uroporphyrinogen-III C-methyltransferase, EC 2.1.1.107
   S-Adenosyl-L-methionine + UroporphyrinogenIII <-> S-Adenosyl-homocysteine + H+ + Precorrin 1  (cytosol)
   Genes: PALPR_RS12865 and PALPR_RS12780 and PALPR_RS12900
2. S-adenosyl-L-methionine:precorrin-1 C-methyltransferase, EC 2.1.1.107
   S-Adenosyl-L-methionine + Precorrin 1 <-> S-Adenosyl-homocysteine + Precorrin 2  (cytosol)
   Genes: PALPR_RS12865 and PALPR_RS12780 and PALPR_RS12900

D-Alanine metabolism
1. alanine racemase, EC 5.1.1.1
   L-Alanine <-> D-Alanine  (cytosol)
   Genes: PALPR_RS02650
2. D-AlanineD-Alanine ligase (ADP-forming), EC 6.3.2.4
   ATP + 2 D-Alanine -> ADP + Phosphate + H+ + Ala-Ala  (cytosol)

aerobic respiration I (cytochrome c)
1. dihydronicotinamide adenine dinucleotide-coenzyme Q reductase, EC 1.6.5.2, 1.6.5.3, 1.6.5.9
   NADH + H+ + Ubiquinone-8 -> NAD + Ubiquinol-8  (cytosol)
   Genes: PALPR_RS03345 and PALPR_RS07945
2. fumarate reductase complex (i.e. FRD, involved in anaerobic respiration, repressed in aerobic respiration), EC 1.3.5.1, 1.3.99.1
   Succinate + Ubiquinone-8 <-> Fumarate + Ubiquinol-8  (cytosol)
   Genes: PALPR_RS14840 or (PALPR_RS14850 and PALPR_RS14840)

Phenylalanine metabolism
1. 4-hydroxy-2-oxopentanoate pyruvate-lyase (acetaldehyde-forming), EC 4.1.3.39
   Pyruvate + Acetaldehyde <-> 4-Hydroxy-2-oxovalerate  (cytosol)
   Genes: PALPR_RS08380
2. L-Phenylalanine:2-oxoglutarate aminotransferase, EC 2.6.1.1, 2.6.1.5, 2.6.1.57
   2-Oxoglutarate + L-Phenylalanine <-> L-Glutamate + Phenylpyruvate  (cytosol)
   Genes: PALPR_RS07620 or PALPR_RS15125

enterobacterial common antigen biosynthesis
1. UDP-N-acetyl-D-glucosamine:undecaprenyl-phosphate N-acetyl-D-glucosamine phosphotransferase, EC 2.7.8.33
   UDP-N-acetylglucosamine + Undecaprenylphosphate <-> UMP + Undecaprenyl diphospho N-acetyl-glucosamine  (cytosol)
   Genes: PALPR_RS04095

Phosphonate and phosphinate metabolism
1. (2-Aminoethyl)phosphonate:pyruvate aminotransferase, EC 2.6.1.37
   Pyruvate + Ciliatine <-> L-Alanine + Phosphonoacetaldehyde  (cytosol)
   Genes: PALPR_RS01160

beta-Alanine metabolism
1. L-aspartate 1-carboxy-lyase (beta-alanine-forming), EC 4.1.1.11, 4.1.1.15
   L-Aspartate + H+ -> CO2 + beta-Alanine  (cytosol)
   Genes: PALPR_RS06490
2. (R)-Pantoate:beta-alanine ligase (AMP-forming), EC 6.3.2.1
   ATP + beta-Alanine + Pantoate -> PPi + AMP + 2 H+ + PAN  (cytosol)
   Genes: PALPR_RS06495

long-chain fatty acid activation
1. acyl-coenzyme A ligase, EC 6.2.1.3
   ATP + CoA + ocdca -> PPi + AMP + H+ + strcoa  (cytosol)
   Genes: PALPR_RS12005 and PALPR_RS10765 and PALPR_RS14470 and PALPR_RS06030 and PALPR_RS12485
2. acyl-coenzyme A ligase, EC 6.2.1.3
   ATP + CoA + Myristic acid -> PPi + AMP + H+ + Myristoyl-CoA  (cytosol)
   Genes: PALPR_RS12005 and PALPR_RS10765 and PALPR_RS14470 and PALPR_RS06030 and PALPR_RS12485

Central Metabolism
1. 2-oxoglutarate synthase (rev), EC 1.2.7.3
   CO2 + H+ + Succinyl-CoA + Reducedferredoxin <-> CoA + 2-Oxoglutarate + Oxidizedferredoxin  (cytosol)
   Genes: (PALPR_RS02575 and PALPR_RS09660) or PALPR_RS02565 or (PALPR_RS02570 and PALPR_RS09665) or PALPR_RS02580

Carbon fixation pathways in prokaryotes
1. Succinate:(acceptor) oxidoreductase, EC 1.3.99.1
   Fumarate + FADH2 -> FAD + Succinate + H+  (cytosol)
   Genes: PALPR_RS14850 and PALPR_RS14840

Glycerolipid metabolism
1. Glycerol:NAD+ oxidoreductase, EC 1.1.1.-, 1.1.1.1, 1.1.1.21
   NAD + Glycerol <-> NADH + H+ + D-Glyceraldehyde  (cytosol)
   Genes: PALPR_RS03960
2. ATP:glycerol 3-phosphotransferase, EC 2.7.1.30
   ATP + Glycerol -> ADP + H+ + Glycerol-3-phosphate  (cytosol)

Nucleotide Metabolism
1. adenylate kinase (Inorganic triphosphate)
   AMP + Triphosphate <-> ADP + PPi  (cytosol)
   Genes: PALPR_RS11695

Aminobenzoate degradation
1. 4-Nitrophenyl phosphate phosphohydrolase, EC 3.1.3.1, 3.1.3.2, 3.1.3.41
   H2O + 4-Nitrophenyl phosphate -> Phosphate + PNP  (cytosol)
   Genes: PALPR_RS11325

superpathway of histidine, purine, and pyrimidine biosynthesis
1. (S)-dihydroorotate:quinone oxidoreductase, EC 1.3.3.1, 1.3.5.2
   S-Dihydroorotate + Ubiquinone-8 -> Orotate + Ubiquinol-8  (cytosol)
   Genes: PALPR_RS03630 and PALPR_RS03625

Biotin metabolism
1. 6-Carboxyhexanoyl-CoA:L-alanine C-carboxyhexanoyltransferase (decarboxylating), EC 2.3.1.47
   L-Alanine + H+ + Pimeloyl-CoA -> CoA + CO2 + 8-Amino-7-oxononanoate  (cytosol)
   Genes: PALPR_RS13870

Transport, Outer Membrane Porin
1. Potassium uptake, EC 1.A.1.-.-
   K+ [extracellular space] <-> K+ [cytosol]
   Genes: PALPR_RS06385

sedoheptulose bisphosphate bypass
1. ATP:Sedoheptulose 7-phosphate 1-phosphotransferase, EC 2.7.1.11
   ATP + Sedoheptulose7-phosphate <-> ADP + H+ + Sedoheptulose 1,7-bisphosphate  (cytosol)
   Genes: PALPR_RS13925

superpathway of purine nucleotides de novo biosynthesis II
1. glycinamide ribonucleotide transformylase, EC 2.1.2.-
   ATP + Formate + GAR -> ADP + Phosphate + H+ + N-Formyl-GAR  (cytosol)
   Genes: PALPR_RS02665

pentose phosphate pathway (oxidative branch) I
1. D-glucose-6-phosphate:NADP+ 1-oxidoreductase, EC 1.1.1.363, 1.1.1.49
   NADP + D-glucose-6-phosphate <-> NADPH + H+ + 6-phospho-D-glucono-1-5-lactone  (cytosol)
   Genes: PALPR_RS11335

Fatty acid activation
1. fatty-acid--CoA ligase (octadecenoate)
   ATP + CoA + octadecenoate -> PPi + AMP + Octadecenoyl-CoA  (cytosol)
   Genes: PALPR_RS12005 and PALPR_RS10765 and PALPR_RS14470 and PALPR_RS06030 and PALPR_RS12485

L-isoleucine degradation I
1. (S)-3-methyl-2-oxopentanoate:NAD+ 2-oxidoreductase (CoA-methylbutanoylating), EC 1.2.1.-, 1.2.1.25
   NAD + CoA + 3MOP -> NADH + CO2 + 2-Methylbutyryl-CoA  (cytosol)

Lipid A-core biosynthesis (E. coli K-12)
1. heptosyltransferase I (LPS core synthesis), EC 2.4.-.-
   3 H+ + kdo2-lipid a + ADP-L-glycero-D-manno-heptose -> ADP + heptosyl-kdo2-lipidA  (cytosol)
2. heptosyltransferase II (LPS core synthesis), EC 2.-.-.-
   ADP-L-glycero-D-manno-heptose + heptosyl-kdo2-lipidA -> ADP + heptosyl-heptosyl-kdo2-lipidA  (cytosol)

Teichoic acid biosynthesis
1. trans-hexaprenyltranstransferase, EC 2.5.1.-, 2.5.1.30
   Isopentenyldiphosphate + all-trans-Hexaprenyl diphosphate -> PPi + H+ + all-trans-Heptaprenyl diphosphate  (cytosol)

L-lysine biosynthesis I
1. L-Aspartate-4-semialdehyde hydro-lyase (adding pyruvate and cyclizing), EC 4.2.1.52
   Pyruvate + L-Aspartate4-semialdehyde -> 2 H2O + H+ + Dihydrodipicolinate  (cytosol)

Lipids
1. b-ketoacyl synthetase (n-C14:0)
   12 NADPH + Acetyl-CoA + 17 H+ + 6 Malonyl-CoA -> 5 H2O + 12 NADP + 7 CoA + 6 CO2 + Myristic acid  (cytosol)

Transport, extracellular
1. calcium transport in/out via proton antiporter, EC 2.A.19.-.-
   Ca2+ [extracellular space] + H+ [cytosol] -> Ca2+ [cytosol] + H+ [extracellular space]

Toluene degradation
1. 4-Hydroxybenzaldehyde:NADP+ oxidoreductase, EC 1.2.1.7
   H2O + NADP + p-Hydroxybenzaldehyde -> NADPH + 2 H+ + 4-Hydroxybenzoate  (cytosol)

Fatty acid synthesis
1. Fatty acid biosynthesis (n-C18:0)
   16 NADPH + 15 H+ + Acetoacetyl-ACP + 7 Malonyl-acyl-carrierprotein- -> 8 H2O + 16 NADP + 7 CO2 + 7 ACP + Octadecanoyl-ACP  (cytosol)

L-leucine degradation I
1. 4-methyl-2-oxopentanoate:NAD+ oxidoreductase (CoA-mehtylpropanoylating), EC 1.2.1.25
   NAD + CoA + 4MOP -> NADH + CO2 + Isovaleryl-CoA  (cytosol)

Valine, leucine, and isoleucine metabolism
1. 3-isopropylmalate dehydrogenase
   NAD + 2-Isopropylmalate -> NADH + CO2 + 4MOP  (cytosol)